One subsystem of 860.19 (emmamglass/PATHGENN), a genome-scale metabolic model of Fusobacterium periodonticum: 6 reactions and 11 genes.
The model file names no subsystems; reactions are grouped by the subsystem or pathway that their identifiers have in BiGG, VMH, KEGG or MetaCyc, so a group may be only a fragment of its pathway.
Gene identifiers with a prefix, such as ful:C4N20_08565, appear to be sequence matches in KEGG and can belong to other species.

reaction | equation | compartment | EC | gene rule | PMID
2-Aminoadipic Aminotransferase | L-2-Aminoadipate + 2-Oxoglutarate ⇌ 2-Oxoadipate + L-Glutamate | cytosol | 2.6.1.39 | ful:C4N20_08565 or clj:CLJU_c29430 | -
N-Succinyl-LL-2,6-diaminoheptanedioate amidohydrolase | N-Succinyl-L-2,6-diaminopimelate + H2O ⇌ Succinate + LL-2,6-Diaminopimelate | cytosol | 3.5.1.18 | fpei:C4N17_01425 or lsp:Bsph_1810 | -
DAPE | LL-2,6-Diaminopimelate ⇌ meso-2,6-Diaminopimelate | cytosol | 5.1.1.7 | cthe:Chro_1737 | -
Udp-N-Acetylmuramoyl-L-Alanyl-D-Glutamate:(L)-Meso-2,6-Diaminoheptanedioate Gamma-Ligase (Adp-Forming) | ATP + meso-2,6-Diaminopimelate + UDP-N-acetylmuramoyl-L-alanyl-D-glutamate → UDP-N-acetylmuramoyl-L-alanyl-D-gamma-glutamyl-meso-2-6-diaminopimelate + ADP + Phosphate + H+ | cytosol | 6.3.2.13 | fpei:C4N17_06835 | -
UDP-N-acetylmuramoyl-L-alanyl-D-glutamyl-meso-2,6-diaminopimeloyl-D-alanyl-D-alanine synthetase | Ala-Ala + UDP-N-acetylmuramoyl-L-alanyl-D-gamma-glutamyl-meso-2-6-diaminopimelate + ATP ⇌ UDP-N-acetylmuramoyl-L-alanyl-D-glutamyl-6-carboxy-L-lysyl-D-alanyl- D-alanine + ADP + Phosphate + H+ | cytosol | 6.3.2.10, 6.3.2.15 | fpei:C4N17_11800 or hmo:HM1_1592 or slac:SKTS_14590 or halk:CUU95_12670 | -
DAP-decarboxylase | H+ + meso-2,6-Diaminopimelate → CO2 + L-Lysine | cytosol | 4.1.1.20 | fpei:C4N17_06370 | -

Genes: fpei:C4N17_11800, hmo:HM1_1592, slac:SKTS_14590, halk:CUU95_12670, ful:C4N20_08565, clj:CLJU_c29430, cthe:Chro_1737, fpei:C4N17_01425, lsp:Bsph_1810, fpei:C4N17_06835, fpei:C4N17_06370

Subsystem: Lysine biosynthesis